SRR9205927.asm1 (Gibbons-Lab/2021_microbiome_course_data): Glycerophospholipid metabolism
Organism: an organism or community that the file does not name
110 reactions and 21 genes.
The model file names no subsystems; reactions are grouped by the subsystem or pathway that their identifiers have in BiGG, VMH, KEGG or MetaCyc, so a group may be only a fragment of its pathway.

- 2-Acyl-sn-glycero-3-phosphoethanolamine (n-C14:0) + ATP + Tetradecanoate (n-C14:0) → AMP + Phosphatidylethanolamine (ditetradecanoyl, n-C14:0) + Diphosphate in the cytosol. 2-acyl-glycerophospho-ethanolamine acyltransferase (n-C14:0), encoded by k141_28_17 or k141_92_124.
- 2-Acyl-sn-glycero-3-phosphoethanolamine (n-C16:0) + ATP + Hexadecanoate (n-C16:0) → AMP + Phosphatidylethanolamine (dihexadecanoyl, n-C16:0) + Diphosphate in the cytosol. 2-acyl-glycerophospho-ethanolamine acyltransferase (n-C16:0) (EC 2.3.1.40), encoded by k141_28_17 or k141_92_124.
- 2-Acyl-sn-glycero-3-phosphoethanolamine (n-C18:0) + ATP + Octadecanoate (n-C18:0) → AMP + Phosphatidylethanolamine (dioctadecanoyl, n-C18:0) + Diphosphate in the cytosol. 2-acyl-glycerophospho-ethanolamine acyltransferase (n-C18:0) (EC 2.3.1.40), encoded by k141_28_17 or k141_92_124.
- 2-Acyl-sn-glycero-3-phosphoethanolamine (n-C18:1) + ATP + Octadecenoate (n-C18:1) → AMP + Phosphatidylethanolamine (dioctadec-11-enoyl, n-C18:1) + Diphosphate in the cytosol. 2-acyl-glycerophospho-ethanolamine acyltransferase (n-C18:1), encoded by k141_28_17 or k141_92_124.
- 2-Acyl-sn-glycero-3-phosphoglycerol (n-C18:1) + ATP + Octadecenoate (n-C18:1) → AMP + Phosphatidylglycerol (dioctadec-11-enoyl, n-C18:1) + Diphosphate in the cytosol. 2-acyl-glycerophospho-glycerol acyltransferase (n-C18:1), encoded by k141_28_17 or k141_92_124.
- Dodecanoyl-ACP (n-C12:0ACP) + H+ + Phosphate → Acyl carrier protein + Dodecanoly-phosphate (n-C12:0) in the cytosol. Acyl-(acyl carrier protein):phosphate acyltransferase (C12:0), encoded by k141_118_59.
- Dodecanoly-phosphate (n-C12:0) + H2O → Dodecanoate (n-C12:0) + 2 H+ + Phosphate in the cytosol. Acylphosphatase (C12:0), no gene assigned.
- 2-Acyl-sn-glycero-3-phosphoethanolamine (n-C12:0) + ATP + Dodecanoate (n-C12:0) → AMP + Phosphatidylethanolamine (didodecanoyl, n-C12:0) + Diphosphate in the cytosol. 2-acyl-glycerophospho-ethanolamine acyltransferase (n-C12:0), encoded by k141_28_17 or k141_92_124.
- 2-Acyl-sn-glycero-3-phosphoglycerol (n-C12:0) + ATP + Dodecanoate (n-C12:0) → AMP + Phosphatidylglycerol (didodecanoyl, n-C12:0) + Diphosphate in the cytosol. 2-acyl-glycerophospho-glycerol acyltransferase (n-C12:0), encoded by k141_28_17 or k141_92_124.
- H+ + Phosphate + Cis-tetradec-7-enoyl-[acyl-carrier protein] (n-C14:1) → Acyl carrier protein + Tetradecanoyl-phosphate (n-C14:1) in the cytosol. Acyl-(acyl carrier protein):phosphate acyltransferase (C14:1), encoded by k141_118_59.
- H2O + Tetradecanoyl-phosphate (n-C14:1) → 2 H+ + Phosphate + Tetradecenoate (n-C14:1) in the cytosol. Acylphosphatase (C14:1), no gene assigned.
- 2-Acyl-sn-glycero-3-phosphoethanolamine (n-C14:1) + ATP + Tetradecenoate (n-C14:1) → AMP + Phosphatidylethanolamine (ditetradec-7-enoyl, n-C14:1) + Diphosphate in the cytosol. 2-acyl-glycerophospho-ethanolamine acyltransferase (n-C14:1), encoded by k141_28_17 or k141_92_124.
- 2-Acyl-sn-glycero-3-phosphoglycerol (n-C14:1) + ATP + Tetradecenoate (n-C14:1) → AMP + Phosphatidylglycerol (ditetradec-7-enoyl, n-C14:1) + Diphosphate in the cytosol. 2-acyl-glycerophospho-glycerol acyltransferase (n-C14:1), encoded by k141_28_17 or k141_92_124.
- H+ + Cis-hexadec-9-enoyl-[acyl-carrier protein] (n-C16:1) + Phosphate → Acyl carrier protein + Hexadecanoyl-phosphate (n-C16:1) in the cytosol. Acyl-(acyl carrier protein):phosphate acyltransferase (C16:1), encoded by k141_118_59.
- H2O + Hexadecanoyl-phosphate (n-C16:1) → 2 H+ + Hexadecenoate (n-C16:1) + Phosphate in the cytosol. Acylphosphatase (C16:1), no gene assigned.
- 2-Acyl-sn-glycero-3-phosphoethanolamine (n-C16:1) + ATP + Hexadecenoate (n-C16:1) → AMP + Phosphatidylethanolamine (dihexadec-9enoyl, n-C16:1) + Diphosphate in the cytosol. 2-acyl-glycerophospho-ethanolamine acyltransferase (n-C16:1), encoded by k141_28_17 or k141_92_124.
- 2-Acyl-sn-glycero-3-phosphoglycerol (n-C16:1) + ATP + Hexadecenoate (n-C16:1) → AMP + Phosphatidylglycerol (dihexadec-9-enoyl, n-C16:1) + Diphosphate in the cytosol. 2-acyl-glycerophospho-glycerol acyltransferase (n-C16:1), encoded by k141_28_17 or k141_92_124.
- Dihydroxyacetone phosphate + H+ + NADH ⇌ Glycerol 3-phosphate + NAD+ in the cytosol. Glycerol 3 phosphate dehydrogenase  NAD (EC 1.1.1.8, 1.1.1.94), encoded by k141_23_13.
- Dodecanoyl-ACP (n-C12:0ACP) + Glycerol 3-phosphate → 1-dodecanoyl-sn-glycerol 3-phosphate + Acyl carrier protein in the cytosol. Glycerol-3-phosphate acyltransferase (C12:0) (EC 2.3.1.15), encoded by k141_118_59.
- 1-dodecanoyl-sn-glycerol 3-phosphate + Dodecanoyl-ACP (n-C12:0ACP) → Acyl carrier protein + 1,2-didodecanoyl-sn-glycerol 3-phosphate in the cytosol. 1-tetradecanoyl-sn-glycerol 3-phosphate O-acyltransferase (n-C12:0) (EC 2.3.1.51), encoded by k141_19_15 or k141_83_34.
- CTP + H+ + 1,2-didodecanoyl-sn-glycerol 3-phosphate → CDP-1,2-didodecanoylglycerol + Diphosphate in the cytosol. CDP-diacylglycerol synthetase (n-C12:0) (EC 2.7.7.41), encoded by k141_19_16 or k141_94_60.
- CDP-1,2-didodecanoylglycerol + Glycerol 3-phosphate → CMP + H+ + Phosphatidylglycerophosphate (didodecanoyl, n-C12:0) in the cytosol. Phosphatidylglycerol synthase (n-C12:0) (EC 2.7.8.5), encoded by k141_41_73.
- H2O + Phosphatidylglycerophosphate (didodecanoyl, n-C12:0) → Phosphatidylglycerol (didodecanoyl, n-C12:0) + Phosphate in the cytosol. Phosphatidylglycerol phosphate phosphatase (n-C14:0) (EC 3.1.3.27), encoded by k141_105_14 or k141_37_51.
- CDP-1,2-didodecanoylglycerol + L-Serine → CMP + H+ + Phosphatidylserine (didodecanoyl, n-C12:0) in the cytosol. Phosphatidylserine syntase (n-C12:0) (EC 2.7.8.8), encoded by k141_41_127.
- H+ + Phosphatidylserine (didodecanoyl, n-C12:0) → CO2 + Phosphatidylethanolamine (didodecanoyl, n-C12:0) in the cytosol. Phosphatidylserine decarboxylase (n-C12:0) (EC 4.1.1.65), encoded by k141_41_128.
- H2O + 1,2-didodecanoyl-sn-glycerol 3-phosphate → 1,2-Diacyl-sn-glycerol (didodecanoyl, n-C12:0) + Phosphate in the cytosol. Phosphatidate phosphatase (n-C12:0), encoded by k141_37_51.
- 1,2-Diacyl-sn-glycerol (didodecanoyl, n-C12:0) + ATP → ADP + H+ + 1,2-didodecanoyl-sn-glycerol 3-phosphate in the cytosol. Diacylglycerol kinase (n-C12:0), no gene assigned.
- Glycerol 3-phosphate + Cis-tetradec-7-enoyl-[acyl-carrier protein] (n-C14:1) → 1-tetradec-7-enoyl-sn-glycerol 3-phosphate + Acyl carrier protein in the cytosol. Glycerol-3-phosphate acyltransferase (C14:1) (EC 2.3.1.15), encoded by k141_118_59.
- 1-tetradec-7-enoyl-sn-glycerol 3-phosphate + Cis-tetradec-7-enoyl-[acyl-carrier protein] (n-C14:1) → Acyl carrier protein + 1,2-ditetradec-7-enoyl-sn-glycerol 3-phosphate in the cytosol. 1-tetradec-7-enoyl-sn-glycerol 3-phosphate O-acyltransferase (n-C14:1) (EC 2.3.1.51), encoded by k141_83_34.
- CTP + H+ + 1,2-ditetradec-7-enoyl-sn-glycerol 3-phosphate → CDP-1,2-ditetradec-7-enoylglycerol + Diphosphate in the cytosol. CDP-diacylglycerol synthetase (n-C14:1) (EC 2.7.7.41), encoded by k141_19_16 or k141_94_60.
- CDP-1,2-ditetradec-7-enoylglycerol + Glycerol 3-phosphate → CMP + H+ + Phosphatidylglycerophosphate (ditetradec-7-enoyl, n-C14:1) in the cytosol. Phosphatidylglycerol synthase (n-C14:1), encoded by k141_41_73.
- H2O + Phosphatidylglycerophosphate (ditetradec-7-enoyl, n-C14:1) → Phosphatidylglycerol (ditetradec-7-enoyl, n-C14:1) + Phosphate in the cytosol. Phosphatidylglycerol phosphate phosphatase (n-C14:1), encoded by k141_105_14 or k141_37_51.
- CDP-1,2-ditetradec-7-enoylglycerol + L-Serine → CMP + H+ + Phosphatidylserine (ditetradec-7-enoyl, n-C14:1) in the cytosol. Phosphatidylserine syntase (n-C14:1), encoded by k141_41_127.
- H+ + Phosphatidylserine (ditetradec-7-enoyl, n-C14:1) → CO2 + Phosphatidylethanolamine (ditetradec-7-enoyl, n-C14:1) in the cytosol. Phosphatidylserine decarboxylase (n-C14:1), encoded by k141_41_128.
- H2O + 1,2-ditetradec-7-enoyl-sn-glycerol 3-phosphate → 1,2-Diacyl-sn-glycerol (ditetradec-7-enoyl, n-C14:1) + Phosphate in the cytosol. Phosphatidate phosphatase (n-C14:1), encoded by k141_37_51.
- 1,2-Diacyl-sn-glycerol (ditetradec-7-enoyl, n-C14:1) + ATP → ADP + H+ + 1,2-ditetradec-7-enoyl-sn-glycerol 3-phosphate in the cytosol. Diacylglycerol kinase (n-C14:1), no gene assigned.
- Glycerol 3-phosphate + Cis-hexadec-9-enoyl-[acyl-carrier protein] (n-C16:1) → 1-hexadec-9-enoyl-sn-glycerol 3-phosphate + Acyl carrier protein in the cytosol. Glycerol-3-phosphate acyltransferase (C16:1) (EC 2.3.1.15), encoded by k141_118_59.
- 1-hexadec-9-enoyl-sn-glycerol 3-phosphate + Cis-hexadec-9-enoyl-[acyl-carrier protein] (n-C16:1) → Acyl carrier protein + 1,2-dihexadec-9-enoyl-sn-glycerol 3-phosphate in the cytosol. 1-hexadec-7-enoyl-sn-glycerol 3-phosphate O-acyltransferase (n-C16:1) (EC 2.3.1.51), encoded by k141_19_15 or k141_83_34.
- CTP + H+ + 1,2-dihexadec-9-enoyl-sn-glycerol 3-phosphate → CDP-1,2-dihexadec-9-enoylglycerol + Diphosphate in the cytosol. CDP-diacylglycerol synthetase (n-C16:1) (EC 2.7.7.41), encoded by k141_19_16 or k141_94_60.
- CDP-1,2-dihexadec-9-enoylglycerol + Glycerol 3-phosphate → CMP + H+ + Phosphatidylglycerophosphate (dihexadec-9-enoyl, n-C16:1) in the cytosol. Phosphatidylglycerol synthase (n-C16:1) (EC 2.7.8.5), encoded by k141_41_73.
- H2O + Phosphatidylglycerophosphate (dihexadec-9-enoyl, n-C16:1) → Phosphatidylglycerol (dihexadec-9-enoyl, n-C16:1) + Phosphate in the cytosol. Phosphatidylglycerol phosphate phosphatase (n-C16:1) (EC 3.1.3.27), encoded by k141_105_14 or k141_37_51.
- CDP-1,2-dihexadec-9-enoylglycerol + L-Serine → CMP + H+ + Phosphatidylserine (dihexadec-9-enoyl, n-C16:1) in the cytosol. Phosphatidylserine syntase (n-C16:1) (EC 2.7.8.8), encoded by k141_41_127.
- H+ + Phosphatidylserine (dihexadec-9-enoyl, n-C16:1) → CO2 + Phosphatidylethanolamine (dihexadec-9enoyl, n-C16:1) in the cytosol. Phosphatidylserine decarboxylase (n-C16:1) (EC 4.1.1.65), encoded by k141_41_128.
- H2O + 1,2-dihexadec-9-enoyl-sn-glycerol 3-phosphate → 1,2-Diacyl-sn-glycerol (dihexadec-9-enoyl, n-C16:1) + Phosphate in the cytosol. Phosphatidate phosphatase (n-C16:1), encoded by k141_37_51.
- 1,2-Diacyl-sn-glycerol (dihexadec-9-enoyl, n-C16:1) + ATP → ADP + H+ + 1,2-dihexadec-9-enoyl-sn-glycerol 3-phosphate in the cytosol. Diacylglycerol kinase (n-C16:1), no gene assigned.
- CDP-1,2-ditetradecanoylglycerol + Glycerol 3-phosphate → CMP + H+ + Phosphatidylglycerophosphate (ditetradecanoyl, n-C14:0) in the cytosol. Phosphatidylglycerol synthase (n-C14:0), encoded by k141_41_73.
- H2O + Phosphatidylglycerophosphate (ditetradecanoyl, n-C14:0) → Phosphatidylglycerol (ditetradecanoyl, n-C14:0) + Phosphate in the cytosol. Phosphatidylglycerol phosphate phosphatase (n-C14:0), encoded by k141_105_14 or k141_37_51.
- CDP-1,2-dihexadecanoylglycerol + Glycerol 3-phosphate → CMP + H+ + Phosphatidylglycerophosphate (dihexadecanoyl, n-C16:0) in the cytosol. Phosphatidylglycerol synthase (n-C16:0) (EC 2.7.8.5), encoded by k141_105_12 or k141_41_73.
- H2O + Phosphatidylglycerophosphate (dihexadecanoyl, n-C16:0) → Phosphatidylglycerol (dihexadecanoyl, n-C16:0) + Phosphate in the cytosol. Phosphatidylglycerol phosphate phosphatase (n-C16:0) (EC 3.1.3.27), encoded by k141_105_14 or k141_37_51.
- 2 Phosphatidylglycerol (dihexadecanoyl, n-C16:0) ⇌ Cardiolipin (tetrahexadecanoyl, n-C16:0) + Glycerol in the cytosol. Cardiolipin synthase (n-C16:0), encoded by k141_94_88.
- CDP-1,2-dioctadecanoylglycerol + Glycerol 3-phosphate → CMP + H+ + Phosphatidylglycerophosphate (dioctadecanoyl, n-C18:0) in the cytosol. Phosphatidylglycerol synthase (n-C18:0) (EC 2.7.8.5), encoded by k141_41_73.
- H2O + Phosphatidylglycerophosphate (dioctadecanoyl, n-C18:0) → Phosphatidylglycerol (dioctadecanoyl, n-C18:0) + Phosphate in the cytosol. Phosphatidylglycerol phosphate phosphatase (n-C18:0) (EC 3.1.3.27), encoded by k141_105_14 or k141_37_51.
- CDP-1,2-dioctadec-11-enoylglycerol + Glycerol 3-phosphate → CMP + H+ + Phosphatidylglycerophosphate (dioctadec-11-enoyl, n-C18:1) in the cytosol. Phosphatidylglycerol synthase (n-C18:1) (EC 2.7.8.5), encoded by k141_41_73.
- H2O + Phosphatidylglycerophosphate (dioctadec-11-enoyl, n-C18:1) → Phosphatidylglycerol (dioctadec-11-enoyl, n-C18:1) + Phosphate in the cytosol. Phosphatidylglycerol phosphate phosphatase (n-C18:1) (EC 3.1.3.27), encoded by k141_105_14 or k141_37_51.
- Glycerophosphoglycerol + H2O → Glycerol 3-phosphate + Glycerol + H+ in the cytosol. Glycerophosphodiester phosphodiesterase (Glycerophosphoglycerol) (EC 3.1.4.46), encoded by k141_56_55 or k141_83_157 or k141_83_158.
- 2-Acyl-sn-glycero-3-phosphoethanolamine (n-C12:0) + H2O → Dodecanoate (n-C12:0) + Sn-Glycero-3-phosphoethanolamine + H+ in the cytosol. Lysophospholipase L2 (2-acylglycerophosphoethanolamine, n-C12:0), no gene assigned.
- Sn-Glycero-3-phosphoethanolamine + H2O → Ethanolamine + Glycerol 3-phosphate + H+ in the cytosol. Glycerophosphodiester phosphodiesterase (Glycerophosphoethanolamine) (EC 3.1.4.2, 3.1.4.46), encoded by k141_56_55 or k141_83_157 or k141_83_158 or k141_83_69.
- 2-Acyl-sn-glycero-3-phosphoethanolamine (n-C14:1) + H2O → Sn-Glycero-3-phosphoethanolamine + H+ + Tetradecenoate (n-C14:1) in the cytosol. Lysophospholipase L2 (2-acylglycerophosphoethanolamine, n-C14:1), no gene assigned.
- 2-Acyl-sn-glycero-3-phosphoethanolamine (n-C16:1) + H2O → Sn-Glycero-3-phosphoethanolamine + H+ + Hexadecenoate (n-C16:1) in the cytosol. Lysophospholipase L2 (2-acylglycerophosphoethanolamine, n-C16:1), no gene assigned.
- H2O + Phosphatidylglycerophosphate (didodecanoyl, n-C12:0) → Phosphatidylglycerol (didodecanoyl, n-C12:0) + Phosphate in the periplasm. Phosphatidylglycerol phosphate phosphatase (periplasm, n-C14:0) (EC 3.1.3.27), encoded by k141_105_14 or k141_37_51.
- 2 Phosphatidylglycerol (didodecanoyl, n-C12:0) ⇌ Cardiolipin (tetradodecanoyl, n-C12:0) + Glycerol in the periplasm. Cardiolipin synthase (periplasmic, n-C12:0), encoded by k141_23_88 or k141_41_27 or k141_94_88.
- Cardiolipin (tetradodecanoyl, n-C12:0) + H2O → H+ + 1,2-didodecanoyl-sn-glycerol 3-phosphate + Phosphatidylglycerol (didodecanoyl, n-C12:0) in the periplasm. Cardiolipin hydrolase (periplasm, n-C12:0), no gene assigned.
- H2O + 1,2-didodecanoyl-sn-glycerol 3-phosphate → 1,2-Diacyl-sn-glycerol (didodecanoyl, n-C12:0) + Phosphate in the periplasm. Phosphatidate phosphatase (periplasmic, n-C12:0), encoded by k141_37_51.
- H2O + Phosphatidylglycerol (didodecanoyl, n-C12:0) → 2-Acyl-sn-glycero-3-phosphoglycerol (n-C12:0) + Dodecanoate (n-C12:0) + H+ in the periplasm. Phospholipase A1 (phosphatidylglycerol, n-C12:0) (periplasm), no gene assigned.
- 2 Phosphatidylglycerol (ditetradecanoyl, n-C14:0) ⇌ Cardiolipin (tetratetradecanoyl, n-C14:0) + Glycerol in the periplasm. Cardiolipin synthase (periplasmic, n-C14:0), encoded by k141_23_88 or k141_41_27 or k141_94_88.
- Cardiolipin (tetratetradecanoyl, n-C14:0) + H2O → H+ + 1,2-ditetradecanoyl-sn-glycerol 3-phosphate + Phosphatidylglycerol (ditetradecanoyl, n-C14:0) in the periplasm. Cardiolipin hydrolase (periplasm, n-C14:0), no gene assigned.
- H2O + 1,2-ditetradecanoyl-sn-glycerol 3-phosphate → 1,2-Diacyl-sn-glycerol (ditetradecanoyl, n-C14:0) + Phosphate in the periplasm. Phosphatidate phosphatase (periplasmic, n-C14:0), encoded by k141_37_51.
- 2 Phosphatidylglycerol (ditetradec-7-enoyl, n-C14:1) ⇌ Cardiolipin (tetratetradec-7-enoyl, n-C14:1) + Glycerol in the periplasm. Cardiolipin synthase (periplasmic, n-C14:1), encoded by k141_23_88 or k141_41_27 or k141_94_88.
- Cardiolipin (tetratetradec-7-enoyl, n-C14:1) + H2O → H+ + 1,2-ditetradec-7-enoyl-sn-glycerol 3-phosphate + Phosphatidylglycerol (ditetradec-7-enoyl, n-C14:1) in the periplasm. Cardiolipin hydrolase (periplasm, n-C14:1), no gene assigned.
- H2O + 1,2-ditetradec-7-enoyl-sn-glycerol 3-phosphate → 1,2-Diacyl-sn-glycerol (ditetradec-7-enoyl, n-C14:1) + Phosphate in the periplasm. Phosphatidate phosphatase (periplasmic, n-C14:1), encoded by k141_37_51.
- H2O + Phosphatidylglycerol (ditetradec-7-enoyl, n-C14:1) → 2-Acyl-sn-glycero-3-phosphoglycerol (n-C14:1) + H+ + Tetradecenoate (n-C14:1) in the periplasm. Phospholipase A1 (phosphatidylglycerol, n-C14:1) (periplasm), no gene assigned.
- 2 Phosphatidylglycerol (dihexadecanoyl, n-C16:0) ⇌ Cardiolipin (tetrahexadecanoyl, n-C16:0) + Glycerol in the periplasm. Cardiolipin synthase (periplasmic, n-C16:0), encoded by k141_23_88 or k141_41_27 or k141_94_88.
- Cardiolipin (tetrahexadecanoyl, n-C16:0) + H2O → H+ + 1,2-dihexadecanoyl-sn-glycerol 3-phosphate + Phosphatidylglycerol (dihexadecanoyl, n-C16:0) in the periplasm. Cardiolipin hydrolase (periplasm, n-C16:0), no gene assigned.
- H2O + 1,2-dihexadecanoyl-sn-glycerol 3-phosphate → 1,2-Diacyl-sn-glycerol (dihexadecanoyl, n-C16:0) + Phosphate in the periplasm. Phosphatidate phosphatase (periplasmic, n-C16:0) (EC 3.1.3.4), encoded by k141_37_51.
- 2 Phosphatidylglycerol (dihexadec-9-enoyl, n-C16:1) ⇌ Cardiolipin (tetrahexadec-9-enoyl, n-C16:1) + Glycerol in the periplasm. Cardiolipin synthase (periplasmic, n-C16:1), encoded by k141_23_88 or k141_41_27 or k141_94_88.
- Cardiolipin (tetrahexadec-9-enoyl, n-C16:1) + H2O → H+ + 1,2-dihexadec-9-enoyl-sn-glycerol 3-phosphate + Phosphatidylglycerol (dihexadec-9-enoyl, n-C16:1) in the periplasm. Cardiolipin hydrolase (periplasm, n-C16:1), no gene assigned.
- H2O + 1,2-dihexadec-9-enoyl-sn-glycerol 3-phosphate → 1,2-Diacyl-sn-glycerol (dihexadec-9-enoyl, n-C16:1) + Phosphate in the periplasm. Phosphatidate phosphatase (periplasmic, n-C16:1), encoded by k141_37_51.
- H2O + Phosphatidylglycerol (dihexadec-9-enoyl, n-C16:1) → 2-Acyl-sn-glycero-3-phosphoglycerol (n-C16:1) + H+ + Hexadecenoate (n-C16:1) in the periplasm. Phospholipase A1 (phosphatidylglycerol, n-C16:1) (periplasm), no gene assigned.
- 2 Phosphatidylglycerol (dioctadecanoyl, n-C18:0) ⇌ Cardiolipin (tetraoctadecanoyl, n-C18:0) + Glycerol in the periplasm. Cardiolipin synthase (periplasmic, n-C18:0), encoded by k141_23_88 or k141_41_27 or k141_94_88.
- Cardiolipin (tetraoctadecanoyl, n-C18:0) + H2O → H+ + 1,2-dioctadecanoyl-sn-glycerol 3-phosphate + Phosphatidylglycerol (dioctadecanoyl, n-C18:0) in the periplasm. Cardiolipin hydrolase (periplasm, n-C18:0), no gene assigned.
- H2O + 1,2-dioctadecanoyl-sn-glycerol 3-phosphate → 1,2-Diacyl-sn-glycerol (dioctadecanoyl, n-C18:0) + Phosphate in the periplasm. Phosphatidate phosphatase (periplasmic, n-C18:0), encoded by k141_37_51.
- 2 Phosphatidylglycerol (dioctadec-11-enoyl, n-C18:1) ⇌ Cardiolipin (tetraoctadec-11-enoyl, n-C18:1) + Glycerol in the periplasm. Cardiolipin synthase (periplasmic, n-C18:1), encoded by k141_23_88 or k141_41_27 or k141_94_88.
- Cardiolipin (tetraoctadec-11-enoyl, n-C18:1) + H2O → H+ + 1,2-dioctadec-11-enoyl-sn-glycerol 3-phosphate + Phosphatidylglycerol (dioctadec-11-enoyl, n-C18:1) in the periplasm. Cardiolipin hydrolase (periplasm, n-C18:1), no gene assigned.
- H2O + 1,2-dioctadec-11-enoyl-sn-glycerol 3-phosphate → 1,2-Diacyl-sn-glycerol (dioctadec-11-enoyl, n-C18:1) + Phosphate in the periplasm. Phosphatidate phosphatase (periplasmic, n-C18:1), encoded by k141_37_51.
- H2O + Phosphatidylglycerol (dioctadec-11-enoyl, n-C18:1) → 2-Acyl-sn-glycero-3-phosphoglycerol (n-C18:1) + H+ + Vaccenic acid in the periplasm. Phospholipase A1  phosphatidylglycerol  n C181   periplasm, no gene assigned.
- H2O + Phosphatidylglycerophosphate (ditetradecanoyl, n-C14:0) → Phosphatidylglycerol (ditetradecanoyl, n-C14:0) + Phosphate in the periplasm. Phosphatidylglycerol phosphate phosphatase (periplasm, n-C14:0), encoded by k141_105_14 or k141_37_51.
- H2O + Phosphatidylglycerophosphate (ditetradec-7-enoyl, n-C14:1) → Phosphatidylglycerol (ditetradec-7-enoyl, n-C14:1) + Phosphate in the periplasm. Phosphatidylglycerol phosphate phosphatase (periplasm, n-C14:1), encoded by k141_105_14 or k141_37_51.
- H2O + Phosphatidylglycerophosphate (dihexadecanoyl, n-C16:0) → Phosphatidylglycerol (dihexadecanoyl, n-C16:0) + Phosphate in the periplasm. Phosphatidylglycerol phosphate phosphatase (periplasm, n-C16:0) (EC 3.1.3.27), encoded by k141_105_14 or k141_37_51.
- H2O + Phosphatidylglycerophosphate (dihexadec-9-enoyl, n-C16:1) → Phosphatidylglycerol (dihexadec-9-enoyl, n-C16:1) + Phosphate in the periplasm. Phosphatidylglycerol phosphate phosphatase (periplasm, n-C16:1) (EC 3.1.3.27), encoded by k141_105_14 or k141_37_51.
- H2O + Phosphatidylglycerophosphate (dioctadecanoyl, n-C18:0) → Phosphatidylglycerol (dioctadecanoyl, n-C18:0) + Phosphate in the periplasm. Phosphatidylglycerol phosphate phosphatase (periplasm, n-C18:0) (EC 3.1.3.27), encoded by k141_105_14 or k141_37_51.
- H2O + Phosphatidylglycerophosphate (dioctadec-11-enoyl, n-C18:1) → Phosphatidylglycerol (dioctadec-11-enoyl, n-C18:1) + Phosphate in the periplasm. Phosphatidylglycerol phosphate phosphatase (periplasm, n-C18:1) (EC 3.1.3.27), encoded by k141_105_14 or k141_37_51.
- H2O + Phosphatidylethanolamine (didodecanoyl, n-C12:0) → 2-Acyl-sn-glycero-3-phosphoethanolamine (n-C12:0) + Dodecanoate (n-C12:0) + H+ in the periplasm. Phospholipase A1 (phosphatidylethanolamine, n-C12:0) (periplasm), no gene assigned.
- H2O + Phosphatidylethanolamine (ditetradecanoyl, n-C14:0) → 2-Acyl-sn-glycero-3-phosphoethanolamine (n-C14:0) + H+ + Tetradecanoate (n-C14:0) in the periplasm. Phospholipase A1 (phosphatidylethanolamine, n-C14:0) (periplasm), no gene assigned.
- H2O + Phosphatidylethanolamine (ditetradec-7-enoyl, n-C14:1) → 2-Acyl-sn-glycero-3-phosphoethanolamine (n-C14:1) + H+ + Tetradecenoate (n-C14:1) in the periplasm. Phospholipase A1 (phosphatidylethanolamine, n-C14:1) (periplasm), no gene assigned.
- H2O + Phosphatidylethanolamine (dihexadecanoyl, n-C16:0) → 2-Acyl-sn-glycero-3-phosphoethanolamine (n-C16:0) + H+ + Hexadecanoate (n-C16:0) in the periplasm. Phospholipase A1 (phosphatidylethanolamine, n-C16:0) (periplasm) (EC 3.1.1.32), no gene assigned.
- H2O + Phosphatidylethanolamine (dihexadec-9enoyl, n-C16:1) → 2-Acyl-sn-glycero-3-phosphoethanolamine (n-C16:1) + H+ + Hexadecenoate (n-C16:1) in the periplasm. Phospholipase A1 (phosphatidylethanolamine, n-C16:1) (periplasm), no gene assigned.
- H2O + Phosphatidylethanolamine (dioctadecanoyl, n-C18:0) → 2-Acyl-sn-glycero-3-phosphoethanolamine (n-C18:0) + H+ + Octadecanoate (n-C18:0) in the periplasm. Phospholipase A1 (phosphatidylethanolamine, n-C18:0) (periplasm) (EC 3.1.1.32), no gene assigned.
- H2O + Phosphatidylethanolamine (dioctadec-11-enoyl, n-C18:1) → 2-Acyl-sn-glycero-3-phosphoethanolamine (n-C18:1) + H+ + Octadecenoate (n-C18:1) in the periplasm. Phospholipase A1 (phosphatidylethanolamine, n-C18:1) (periplasm), no gene assigned.
- 1,2-Diacyl-sn-glycerol (ditetradecanoyl, n-C14:0) + ATP → ADP + H+ + 1,2-ditetradecanoyl-sn-glycerol 3-phosphate in the cytosol. Diacylglycerol kinase (n-C14:0), no gene assigned.
- CTP + H+ + 1,2-ditetradecanoyl-sn-glycerol 3-phosphate → CDP-1,2-ditetradecanoylglycerol + Diphosphate in the cytosol. CDP-diacylglycerol synthetase (n-C14:0) (EC 2.7.7.41), encoded by k141_19_16 or k141_94_60.
- H2O + 1,2-ditetradecanoyl-sn-glycerol 3-phosphate → 1,2-Diacyl-sn-glycerol (ditetradecanoyl, n-C14:0) + Phosphate in the cytosol. Phosphatidate phosphatase (n-C14:0), encoded by k141_37_51.
- 1,2-Diacyl-sn-glycerol (dihexadecanoyl, n-C16:0) + ATP → ADP + H+ + 1,2-dihexadecanoyl-sn-glycerol 3-phosphate in the cytosol. Diacylglycerol kinase (n-C16:0) (EC 2.7.1.107), no gene assigned.
- CTP + H+ + 1,2-dihexadecanoyl-sn-glycerol 3-phosphate → CDP-1,2-dihexadecanoylglycerol + Diphosphate in the cytosol. CDP-diacylglycerol synthetase (n-C16:0) (EC 2.7.7.41), encoded by k141_19_16 or k141_94_60.
- H2O + 1,2-dihexadecanoyl-sn-glycerol 3-phosphate → 1,2-Diacyl-sn-glycerol (dihexadecanoyl, n-C16:0) + Phosphate in the cytosol. Phosphatidate phosphatase (n-C16:0) (EC 3.1.3.4), encoded by k141_37_51.
- 1,2-Diacyl-sn-glycerol (dioctadecanoyl, n-C18:0) + ATP → ADP + H+ + 1,2-dioctadecanoyl-sn-glycerol 3-phosphate in the cytosol. Diacylglycerol kinase (n-C18:0), no gene assigned.
- CTP + H+ + 1,2-dioctadecanoyl-sn-glycerol 3-phosphate → CDP-1,2-dioctadecanoylglycerol + Diphosphate in the cytosol. CDP-diacylglycerol synthetase (n-C18:0) (EC 2.7.7.41), encoded by k141_19_16 or k141_94_60.
- H2O + 1,2-dioctadecanoyl-sn-glycerol 3-phosphate → 1,2-Diacyl-sn-glycerol (dioctadecanoyl, n-C18:0) + Phosphate in the cytosol. Phosphatidate phosphatase (n-C18:0), encoded by k141_37_51.
- 1,2-Diacyl-sn-glycerol (dioctadec-11-enoyl, n-C18:1) + ATP → ADP + H+ + 1,2-dioctadec-11-enoyl-sn-glycerol 3-phosphate in the cytosol. Diacylglycerol kinase (n-C18:1), no gene assigned.
- CTP + H+ + 1,2-dioctadec-11-enoyl-sn-glycerol 3-phosphate → CDP-1,2-dioctadec-11-enoylglycerol + Diphosphate in the cytosol. CDP-diacylglycerol synthetase (n-C18:1) (EC 2.7.7.41), encoded by k141_19_16 or k141_94_60.
- H2O + 1,2-dioctadec-11-enoyl-sn-glycerol 3-phosphate → 1,2-Diacyl-sn-glycerol (dioctadec-11-enoyl, n-C18:1) + Phosphate in the cytosol. Phosphatidate phosphatase (n-C18:1), encoded by k141_37_51.

Genes: k141_28_17, k141_92_124, k141_118_59, k141_19_15, k141_83_34, k141_23_88, k141_41_27, k141_94_88, k141_19_16, k141_94_60, k141_23_13, k141_56_55, k141_83_157, k141_83_158, k141_83_69, k141_37_51, k141_105_14, k141_41_73, k141_105_12, k141_41_128, k141_41_127